817.86 (emmamglass/PATHGENN): Primary bile acid biosynthesis
Organism: Bacteroides fragilis
4 reactions and 1 gene.
The model file names no subsystems; reactions are grouped by the subsystem or pathway that their identifiers have in BiGG, VMH, KEGG or MetaCyc, so a group may be only a fragment of its pathway.
The model names genes by KEGG entries, such as adp:NCTC12871_00060. These are probably homologs, not this organism's own genes.

1. Glycochenodeoxycholate amidohydrolase, EC 3.5.1.24
   Glycochenodeoxycholate + H2O <-> Chenodiol + Glycine  (cytosol)
   Genes: adp:NCTC12871_00060

2. Glycocholate amidohydrolase, EC 3.5.1.24
   Glycocholate + H2O <-> Cholate + Glycine  (cytosol)
   Genes: adp:NCTC12871_00060

3. Taurocholate amidohydrolase, EC 3.5.1.24
   Taurocholate + H2O <-> Taurine + Cholate  (cytosol)
   Genes: adp:NCTC12871_00060

4. chenodeoxycholoyltaurine amidohydrolase, EC 3.5.1.24, 3.5.1.74
   Taurochenodeoxycholate + H2O <-> Taurine + Chenodiol  (cytosol)
   Genes: adp:NCTC12871_00060